Valine, leucine and isoleucine degradation in an organism or community that the file does not name
Subsystem of SRR9220022.asm1 (Gibbons-Lab/2021_microbiome_course_data), a genome-scale metabolic model of an organism or community that the file does not name. It holds 9 reactions and 12 genes.
The model file names no subsystems; reactions are grouped by the subsystem or pathway that their identifiers have in BiGG, VMH, KEGG or MetaCyc, so a group may be only a fragment of its pathway.

1. 3-hydroxyacyl-CoA dehydratase (3-hydroxyisobutyryl-CoA) (mitochondria) (ECOAH12), EC 4.2.1.17
   2-Methylprop-2-enoyl-CoA + H2O → (S)-3-Hydroxyisobutyryl-CoA  (cytosol)
   Genes: k141_974_63

2. 2 Methylprop 2 enoyl CoA  2 Methylbut 2 enoyl CoA (ECOAH9ir), EC 4.2.1.17
   Trans-2-Methylbut-2-enoyl-CoA + H2O → (S)-3-Hydroxy-2-methylbutyryl-CoA  (cytosol)
   Genes: k141_974_63

3. 3 hydroxyacyl CoA dehydrogenase  2 Methylacetoacetyl CoA (HACD9), EC 1.1.1.178, 1.1.1.35
   (S)-3-Hydroxy-2-methylbutyryl-CoA + NAD+ ⇌ 2-Methyl-3-acetoacetyl-CoA + H+ + NADH  (cytosol)
   Genes: k141_698_12

4. 2-Methylacetyl-CoA thiolase (MACCOAT), EC 2.3.1.16, 2.3.1.9
   2-Methyl-3-acetoacetyl-CoA + CoA → Acetyl-CoA + Propanoyl-CoA  (cytosol)
   Genes: k141_558_6

5. Methylcrotonoyl-CoA carboxylase (MCCC), EC 6.4.1.4
   3-Methylbut-2-enoyl-CoA + ATP + Bicarbonate → 3-Methylglutaconyl-CoA + ADP + H+ + Phosphate  (cytosol)
   Genes: (k141_445_115 and k141_445_117) or (k141_445_115 and k141_514_58)

6. Methylglutaconyl-CoA hydratase (MGCH), EC 4.2.1.18
   3-Methylglutaconyl-CoA + H2O ⇌ Hydroxymethylglutaryl CoA  (cytosol)

7. 2-oxoisovalerate dehydrogenase (acylating; 4-methyl-2-oxopentaoate) (OIVD1r), EC 1.2.1.25
   4-Methyl-2-oxopentanoate + CoA + NAD+ ⇌ CO2 + Isovaleryl-CoA + NADH  (cytosol)
   Genes: (k141_262_65 and k141_972_37) or (k141_972_35 and k141_972_36 and k141_972_37) or (k141_262_65 and k141_972_35 and k141_972_37 and k141_972_38) or (k141_608_70 and k141_972_36 and k141_972_37 and k141_972_38) or (k141_972_35 and k141_972_36 and k141_972_37 and k141_972_38)

8. 2-oxoisovalerate dehydrogenase (acylating; 3-methyl-2-oxobutanoate) (OIVD2), EC 1.2.1.25
   3-Methyl-2-oxobutanoate + CoA + NAD+ → CO2 + Isobutyryl-CoA + NADH  (cytosol)
   Genes: (k141_262_65 and k141_972_37) or (k141_972_35 and k141_972_36 and k141_972_37) or (k141_262_65 and k141_972_35 and k141_972_37 and k141_972_38) or (k141_608_70 and k141_972_36 and k141_972_37 and k141_972_38) or (k141_972_35 and k141_972_36 and k141_972_37 and k141_972_38)

9. 2-oxoisovalerate dehydrogenase (acylating; 3-methyl-2-oxopentanoate) (OIVD3), EC 1.2.1.25
   (S)-3-Methyl-2-oxopentanoate + CoA + NAD+ → 2-Methylbutanoyl-CoA + CO2 + NADH  (cytosol)
   Genes: (k141_262_65 and k141_972_37) or (k141_972_35 and k141_972_36 and k141_972_37) or (k141_262_65 and k141_972_35 and k141_972_37 and k141_972_38) or (k141_608_70 and k141_972_36 and k141_972_37 and k141_972_38) or (k141_972_35 and k141_972_36 and k141_972_37 and k141_972_38)

Genes: k141_974_63, k141_698_12, k141_558_6, k141_445_115, k141_445_117, k141_514_58, k141_262_65, k141_972_37, k141_972_35, k141_972_36, k141_972_38, k141_608_70